cyanide degradation in an organism or community that the file does not name
Subsystem of 378_genome (pavan-kumar-s/community_modelling), a genome-scale metabolic model of an organism or community that the file does not name. It holds 3 reactions and 1 gene.

reaction | equation | compartment | EC | gene rule | PMID
rxn02041_c0: Cysteine hydrogen-sulfide-lyase (adding HCN) | HCN + Cysteine ⇌ H+ + H2S + L-3-Cyanoalanine | cytosol | 4.4.1.9 | NODE_1_721211_720276 | -
rxn02516_c0: L-cysteine hydrogen-sulfide-lyase (adding HCN) | L-Cysteine + HCN → H+ + H2S + L-3-Cyanoalanine | cytosol | 4.4.1.9 | NODE_1_721211_720276 | -
rxn15370_c0: Cysteine hydrogen-sulfide-lyase (adding HCN) | HCN + D-Cysteine → H+ + H2S + L-3-Cyanoalanine | cytosol | 4.4.1.9 | NODE_1_721211_720276 | -